DNA replication - Kitasatospora sp. CMC57
KEGG pathway kic03030
Organism: Kitasatospora sp. CMC57 (Prokaryotes > Bacteria > Actinomycetota > Kitasatospora)
Projected from a reference pathway through KEGG orthologs, so not all of it need apply to this organism.
Only part of this genome's gene assignments is listed here.
Class: Genetic Information Processing > Replication and repair

A complex network of interacting proteins and enzymes is required for DNA replication. Generally, DNA replication follows a multistep enzymatic pathway. At the DNA replication fork, a DNA helicase (DnaB or MCM complex) precedes the DNA synthetic machinery and unwinds the duplex parental DNA in cooperation with the SSB or RPA. On the leading strand, replication occurs continuously in a 5 to 3 direction, whereas on the lagging strand, DNA replication occurs discontinuously by synthesis and joining of short Okazaki fragments. In prokaryotes, the leading strand replication apparatus consists of a DNA polymerase (pol III core), a sliding clamp (beta), and a clamp loader (gamma delta complex). The DNA primase (DnaG) is needed to form RNA primers. Normally, during replication of the lagging-strand DNA template, an RNA primer is removed either by an RNase H or by the 5 to 3 exonuclease activity of DNA pol I, and the DNA ligase joins the Okazaki fragments. In eukaryotes, three DNA polymerases (alpha, delta, and epsilon) have been identified. DNA primase forms a permanent complex with DNA polymerase alpha. PCNA and RFC function as a clamp and a clamp loader. FEN 1 and RNase H1 remove the RNA from the Okazaki fragments and DNA ligase I joins the DNA.

Genes
- ligA_1 (KCMC57_up16930): DNA ligase (NAD+) [K01972; EC 6.5.1.2]
- ligA_2 (KCMC57_up23130): DNA ligase (NAD+) [K01972; EC 6.5.1.2]
- dnaB_2 (KCMC57_65100): replicative DNA helicase [K02314; EC 5.6.2.3]
- KCMC57_up34780: hypothetical protein [K02314; EC 5.6.2.3]
- dnaG (KCMC57_up45210): DNA primase [K02316; EC 2.7.7.101]
- polA (KCMC57_up50060): DNA polymerase I [K02335; EC 2.7.7.7]
- dnaE (KCMC57_up49350): DNA polymerase III subunit alpha [K02337; EC 2.7.7.7]
- dnaN (KCMC57_up31690): DNA polymerase III subunit beta [K02338; EC 2.7.7.7]
- KCMC57_up35550: DNA polymerase III subunit delta' [K02341; EC 2.7.7.7]
